One subsystem of Model Exported from COBRA Toolbox (emilpaulitz/PCM), a genome-scale metabolic model of Arabidopsis thaliana: 6 reactions.

reaction | equation | compartment | EC | gene rule | PMID
Tr_THF | 5,6,7,8-Tetrahydrofolate [cytosol] + THF biosynthesis ex-/import constraint [chloroplast] <-> 5,6,7,8-Tetrahydrofolate [chloroplast] | several | - | - | -
Folylpolyglutamate synthase, second glutamate | Adenosine 5-triphosphate + Glutamate + 2 H+, proton + 5,6,7,8-Tetrahydrofolate <-> Adenosine 5-diphosphate + Orthophosphate + THF-L-glutamate; Tetrahydropteroyldiglutamate; | chloroplast | 6.3.2.17 | - | -
Folylpolyglutamate synthase, third glutamate | Adenosine 5-triphosphate + Glutamate + THF-L-glutamate; Tetrahydropteroyldiglutamate; <-> Adenosine 5-diphosphate + Orthophosphate + Tetrahydropteroyltri-L-glutamate | chloroplast | 6.3.2.17 | - | -
chorismate:L-glutamine aminotransferase; 2.6.1.85 | Glutamine + H+, proton + Chorismate -> Glutamate + 4-Amino-4-deoxychorismate | chloroplast | 2.6.1.85 | - | -
4-amino-4-deoxychorismate pyruvate-lyase; 4.1.3.38 | 4-Amino-4-deoxychorismate -> Pyruvate + H+, proton + 4-Aminobenzoate; p-ABA | chloroplast | 4.1.3.38 | - | -
p-ABA transporter, precursor for THF production | 4-Aminobenzoate; p-ABA [chloroplast] -> 4-Aminobenzoate; p-ABA [cytosol] + THF biosynthesis ex-/import constraint [chloroplast] | several | - | - | -

Subsystem: THF biosynthesis